v4.1.2 (JBiaggi/GECKO): Oxidative phosphorylation
Organism: Yarrowia lipolytica
28 reactions and 64 genes.

reaction | equation | compartment | EC | gene rule | PMID
y000226: ATP synthase | ADP [mitochondrion] + 3 H+ [cytoplasm] + phosphate [mitochondrion] => ATP [mitochondrion] + 2 H+ [mitochondrion] + H2O [mitochondrion] | several | 3.6.3.14 | NP_075432 and NP_075433 and NP_075437 and YALI0F03179g and YALI0F02893g and YALI0D22022g and YALI0D12584g and YALI0D11814g and YALI0B06831g and YALI0F04774g and YALI0B03982g and YALI0D17490g and YALI0F20306g and YALI0E32164g | 6223276, 10576729
y000227: ATPase, cytosolic | 4.87073 prot_Q6CDQ7 [cytoplasm] + ATP [cytoplasm] + H2O [cytoplasm] => ADP [cytoplasm] + H+ [extracellular] + phosphate [cytoplasm] | several | 3.6.1.5, 3.6.3.6 | YALI0B22066g | 10409709
y000531: Heme O synthase | 93.6051 prot_Q6C0L2 [cytoplasm] + farnesyl diphosphate [mitochondrion] + ferroheme b [mitochondrion] + H2O [mitochondrion] => diphosphate [mitochondrion] + heme o [mitochondrion] | several | 2.5.1.- | YALI0F23727g | 11788607
y000568_EXP_1: inorganic diphosphatase | 0.035078 prot_Q6CC75 + diphosphate + H2O => H+ + 2 phosphate | cytoplasm | 3.6.1.1 | YALI0C11803g | 8224193
y000568_EXP_2: inorganic diphosphatase | 0.0343376 prot_Q6C1T4 + diphosphate + H2O => H+ + 2 phosphate | cytoplasm | 3.6.1.1 | YALI0F13541g | 8224193
y000569_EXP_1: inorganic diphosphatase | 0.035078 prot_Q6CC75 [cytoplasm] + diphosphate [mitochondrion] + H2O [mitochondrion] => H+ [mitochondrion] + 2 phosphate [mitochondrion] | several | 3.6.1.1 | YALI0C11803g | 1648084
y000569_EXP_2: inorganic diphosphatase | 0.0343376 prot_Q6C1T4 [cytoplasm] + diphosphate [mitochondrion] + H2O [mitochondrion] => H+ [mitochondrion] + 2 phosphate [mitochondrion] | several | 3.6.1.1 | YALI0F13541g | 1648084
y001085: V-ATPase, Golgi | 0.0183196 prot_Q6C0I1 [cytoplasm] + 0.043857 prot_Q6C1H5 [cytoplasm] + 0.0281573 prot_Q6C1K0 [cytoplasm] + 0.0224194 prot_Q6C2A7 [cytoplasm] + 0.0182244 prot_Q6C3X5 [cytoplasm] + 0.0632126 prot_Q6C4E9 [cytoplasm] + 0.01532 prot_Q6C5Q2 [cytoplasm] + 0.102971 prot_Q6C6F6 [cytoplasm] + 0.0545614 prot_Q6C6K9 [cytoplasm] + 0.0319926 prot_Q6CAR5 [cytoplasm] + 0.0476867 prot_Q6CH91 [cytoplasm] + 0.0745413 prot_Q6CHD8 [cytoplasm] + 0.014098 prot_W0TYM5 [cytoplasm] + ATP [cytoplasm] + H+ [cytoplasm] + H2O [cytoplasm] => ADP [cytoplasm] + 2 H+ [Golgi] + phosphate [cytoplasm] | several | 3.1.-.-, 3.6.3.14 | YALI0E27346g and YALI0A09900g and YALI0F24475g and YALI0D00583g and YALI0E16192g and YALI0F09405g and YALI0E11355g and YALI0A11143g and YALI0F16181g and YALI0E09933g and YALI0F15631g and YALI0E31471g and YALI0E08617g | 11278748, 11836511
y001086: V-ATPase, vacuole | 0.0183196 prot_Q6C0I1 [cytoplasm] + 0.043857 prot_Q6C1H5 [cytoplasm] + 0.0281573 prot_Q6C1K0 [cytoplasm] + 0.0224194 prot_Q6C2A7 [cytoplasm] + 0.0182244 prot_Q6C3X5 [cytoplasm] + 0.0632126 prot_Q6C4E9 [cytoplasm] + 0.01532 prot_Q6C5Q2 [cytoplasm] + 0.102971 prot_Q6C6F6 [cytoplasm] + 0.0545614 prot_Q6C6K9 [cytoplasm] + 0.0319926 prot_Q6CAR5 [cytoplasm] + 0.0476867 prot_Q6CH91 [cytoplasm] + 0.0745413 prot_Q6CHD8 [cytoplasm] + 0.014098 prot_W0TYM5 [cytoplasm] + ATP [cytoplasm] + H+ [cytoplasm] + H2O [cytoplasm] => ADP [cytoplasm] + 2 H+ [vacuole] + phosphate [cytoplasm] | several | 3.1.-.-, 3.6.3.14 | YALI0E27346g and YALI0A09900g and YALI0F24475g and YALI0D00583g and YALI0E16192g and YALI0F09405g and YALI0E11355g and YALI0A11143g and YALI0F16181g and YALI0E09933g and YALI0F15631g and YALI0E31471g and YALI0E08617g | 11278748, 11836511
y300029: NADH dehydrogenase (complex I) | 5 H+ [mitochondrion] + NADH [mitochondrion] + ubiquinone-6 [mitochondrion] => 4 H+ [cytoplasm] + NAD [mitochondrion] + ubiquinol-6 [mitochondrion] | several | 1.6.5.3 | - | -
y000099_EXP_1: acetyl-CoA ACP transacylase | 0.286798 prot_Q6BZV1 [cytoplasm] + 0.0790509 prot_Q6C926 [cytoplasm] + 0.270523 prot_Q6CBE4 [cytoplasm] + 0.228979 prot_Q6CGI2 [cytoplasm] + acetyl-CoA [mitochondrion] + ACP1 [mitochondrion] => acetyl-ACP [mitochondrion] + CoA [mitochondrion] | several | - | YALI0F30679g and YALI0A19096g and YALI0C19624g and YALI0D14850g | 15387819
y000099_REV_EXP_1: acetyl-CoA ACP transacylase (reversible) | 0.177422 prot_Q6BZV1 [cytoplasm] + 0.0489032 prot_Q6C926 [cytoplasm] + 0.167354 prot_Q6CBE4 [cytoplasm] + 0.141653 prot_Q6CGI2 [cytoplasm] + acetyl-ACP [mitochondrion] + CoA [mitochondrion] => acetyl-CoA [mitochondrion] + ACP1 [mitochondrion] | several | - | YALI0F30679g and YALI0A19096g and YALI0C19624g and YALI0D14850g | 15387819
y000099_EXP_2: acetyl-CoA ACP transacylase | 0.00475615 prot_Q6BZY3 [cytoplasm] + 0.0058416 prot_Q6C5F2 [cytoplasm] + 0.00253674 prot_Q6C7X2 [cytoplasm] + acetyl-CoA [mitochondrion] + ACP1 [mitochondrion] => acetyl-ACP [mitochondrion] + CoA [mitochondrion] | several | - | YALI0D24629g and YALI0F29975g and YALI0E18590g | 15387819
y000099_REV_EXP_2: acetyl-CoA ACP transacylase (reversible) | 0.00475615 prot_Q6BZY3 [cytoplasm] + 0.0058416 prot_Q6C5F2 [cytoplasm] + 0.00253674 prot_Q6C7X2 [cytoplasm] + acetyl-ACP [mitochondrion] + CoA [mitochondrion] => acetyl-CoA [mitochondrion] + ACP1 [mitochondrion] | several | - | YALI0D24629g and YALI0F29975g and YALI0E18590g | 15387819
y000721_EXP_1: malonyl-CoA-ACP transacylase | 0.390526 prot_Q6BZV1 [cytoplasm] + 0.107641 prot_Q6C926 [cytoplasm] + 0.368364 prot_Q6CBE4 [cytoplasm] + 0.311795 prot_Q6CGI2 [cytoplasm] + malonyl-CoA [mitochondrion] + ACP1 [mitochondrion] => carboxyacetyl-ACP [mitochondrion] + CoA [mitochondrion] | several | 2.3.1.39 | YALI0F30679g and YALI0A19096g and YALI0C19624g and YALI0D14850g | 15387819
y000721_REV_EXP_1: malonyl-CoA-ACP transacylase (reversible) | 0.177422 prot_Q6BZV1 [cytoplasm] + 0.0489032 prot_Q6C926 [cytoplasm] + 0.167354 prot_Q6CBE4 [cytoplasm] + 0.141653 prot_Q6CGI2 [cytoplasm] + carboxyacetyl-ACP [mitochondrion] + CoA [mitochondrion] => malonyl-CoA [mitochondrion] + ACP1 [mitochondrion] | several | 2.3.1.39 | YALI0F30679g and YALI0A19096g and YALI0C19624g and YALI0D14850g | 15387819
y000721_EXP_2: malonyl-CoA-ACP transacylase | 0.0751472 prot_Q6BZY3 [cytoplasm] + 0.0922972 prot_Q6C5F2 [cytoplasm] + 0.0400806 prot_Q6C7X2 [cytoplasm] + malonyl-CoA [mitochondrion] + ACP1 [mitochondrion] => carboxyacetyl-ACP [mitochondrion] + CoA [mitochondrion] | several | 2.3.1.39 | YALI0D24629g and YALI0F29975g and YALI0E18590g | 15387819
y000721_REV_EXP_2: malonyl-CoA-ACP transacylase (reversible) | 0.00475615 prot_Q6BZY3 [cytoplasm] + 0.0058416 prot_Q6C5F2 [cytoplasm] + 0.00253674 prot_Q6C7X2 [cytoplasm] + carboxyacetyl-ACP [mitochondrion] + CoA [mitochondrion] => malonyl-CoA [mitochondrion] + ACP1 [mitochondrion] | several | 2.3.1.39 | YALI0D24629g and YALI0F29975g and YALI0E18590g | 15387819
y002142_EXP_1: B-ketoacyl-ACP synthase (acetoacetyl-ACP) | 258.186 prot_Q6BZV1 [cytoplasm] + 71.1643 prot_Q6C926 [cytoplasm] + acetyl-ACP [mitochondrion] + carboxyacetyl-ACP [mitochondrion] + H+ [mitochondrion] => CO2 [mitochondrion] + ACP1 [mitochondrion] + acetoacetyl-ACP [mitochondrion] | several | 2.3.1.41 | YALI0F30679g and YALI0D14850g | 8412701
y002142_EXP_2: B-ketoacyl-ACP synthase (acetoacetyl-ACP) | 258.186 prot_Q6BZV1 [cytoplasm] + 85.2778 prot_Q6C7X2 [cytoplasm] + acetyl-ACP [mitochondrion] + carboxyacetyl-ACP [mitochondrion] + H+ [mitochondrion] => CO2 [mitochondrion] + ACP1 [mitochondrion] + acetoacetyl-ACP [mitochondrion] | several | 2.3.1.41 | YALI0F30679g and YALI0D24629g | 8412701
y002143_EXP_1: B-ketoacyl-ACP synthase (3-oxo-hexanoyl-ACP) | 258.186 prot_Q6BZV1 [cytoplasm] + 71.1643 prot_Q6C926 [cytoplasm] + carboxyacetyl-ACP [mitochondrion] + H+ [mitochondrion] + butanoyl-ACP [mitochondrion] => CO2 [mitochondrion] + ACP1 [mitochondrion] + 3-oxo-hexanoyl-ACP [mitochondrion] | several | 2.3.1.41 | YALI0F30679g and YALI0D14850g | 8412701
y002143_EXP_2: B-ketoacyl-ACP synthase (3-oxo-hexanoyl-ACP) | 258.186 prot_Q6BZV1 [cytoplasm] + 85.2778 prot_Q6C7X2 [cytoplasm] + carboxyacetyl-ACP [mitochondrion] + H+ [mitochondrion] + butanoyl-ACP [mitochondrion] => CO2 [mitochondrion] + ACP1 [mitochondrion] + 3-oxo-hexanoyl-ACP [mitochondrion] | several | 2.3.1.41 | YALI0F30679g and YALI0D24629g | 8412701
y002144_EXP_1: B-ketoacyl-ACP synthase (3-oxo-octanoyl-ACP) | 258.186 prot_Q6BZV1 [cytoplasm] + 71.1643 prot_Q6C926 [cytoplasm] + carboxyacetyl-ACP [mitochondrion] + H+ [mitochondrion] + hexanoyl-ACP [mitochondrion] => CO2 [mitochondrion] + ACP1 [mitochondrion] + 3-oxo-octanoyl-ACP [mitochondrion] | several | 2.3.1.41 | YALI0F30679g and YALI0D14850g | 8412701
y002144_EXP_2: B-ketoacyl-ACP synthase (3-oxo-octanoyl-ACP) | 258.186 prot_Q6BZV1 [cytoplasm] + 85.2778 prot_Q6C7X2 [cytoplasm] + carboxyacetyl-ACP [mitochondrion] + H+ [mitochondrion] + hexanoyl-ACP [mitochondrion] => CO2 [mitochondrion] + ACP1 [mitochondrion] + 3-oxo-octanoyl-ACP [mitochondrion] | several | 2.3.1.41 | YALI0F30679g and YALI0D24629g | 8412701
y000438: ferrocytochrome-c:oxygen oxidoreductase | ferrocytochrome c [mitochondrion] + 1.266 H+ [mitochondrion] + 0.25 oxygen [mitochondrion] => ferricytochrome c [mitochondrion] + 0.633 H+ [cytoplasm] + 0.5 H2O [mitochondrion] | several | 1.9.3.1 | YALI0D18568g and NP_075438 and NP_075434 and YALI0F04114g and YALI0E19723g and YALI0F03201g and YALI0E10144g and YALI0E16709g and YALI0F04103g and YALI0E12628g and YALI0D09273g and YALI0F03567g | 21964735
y000439: ubiquinol:ferricytochrome c reductase | 2 ferricytochrome c [mitochondrion] + 1.266 H+ [mitochondrion] + ubiquinol-6 [mitochondrion] => 2 ferrocytochrome c [mitochondrion] + 2.532 H+ [cytoplasm] + ubiquinone-6 [mitochondrion] | several | 1.10.2.2 | NP_075443 and YALI0A14806g and YALI0E34037g and YALI0A02915g and YALI0F24673g and YALI0B01540g and YALI0C12210g and YALI0F01771g and YALI0A17468g and YALI0F08613g and YALI0D09273g | -
y001021: succinate dehydrogenase (ubiquinone-6) | 0.0198718 prot_Q6C450 [cytoplasm] + 0.0327564 prot_Q6C823 [cytoplasm] + 0.0745075 prot_Q6C9G6 [cytoplasm] + 0.0191207 prot_Q6CGZ0 [cytoplasm] + succinate [mitochondrion] + ubiquinone-6 [mitochondrion] => fumarate [mitochondrion] + ubiquinol-6 [mitochondrion] | several | 1.3.5.1 | YALI0A14784g and YALI0D11374g and YALI0E29667g and YALI0D23397g | 9929002
y001021_REV: succinate dehydrogenase (ubiquinone-6) (reversible) | 0.0649079 prot_Q6C450 [cytoplasm] + 0.106993 prot_Q6C823 [cytoplasm] + 0.243366 prot_Q6C9G6 [cytoplasm] + 0.0624546 prot_Q6CGZ0 [cytoplasm] + fumarate [mitochondrion] + ubiquinol-6 [mitochondrion] => succinate [mitochondrion] + ubiquinone-6 [mitochondrion] | several | 1.3.5.1 | YALI0A14784g and YALI0D11374g and YALI0E29667g and YALI0D23397g | 9929002

Genes: YALI0F30679g, YALI0A19096g, YALI0C19624g, YALI0D14850g, YALI0D24629g, YALI0F29975g, YALI0E18590g, NP_075432, NP_075433, NP_075437, YALI0F03179g, YALI0F02893g, YALI0D22022g, YALI0D12584g, YALI0D11814g, YALI0B06831g, YALI0F04774g, YALI0B03982g, YALI0D17490g, YALI0F20306g, YALI0E32164g, YALI0B22066g, YALI0D18568g, NP_075438, NP_075434, YALI0F04114g, YALI0E19723g, YALI0F03201g, YALI0E10144g, YALI0E16709g, YALI0F04103g, YALI0E12628g, YALI0D09273g, YALI0F03567g, NP_075443, YALI0A14806g, YALI0E34037g, YALI0A02915g, YALI0F24673g, YALI0B01540g, YALI0C12210g, YALI0F01771g, YALI0A17468g, YALI0F08613g, YALI0F23727g, YALI0C11803g, YALI0F13541g, YALI0A14784g, YALI0D11374g, YALI0E29667g, YALI0D23397g, YALI0E27346g, YALI0A09900g, YALI0F24475g, YALI0D00583g, YALI0E16192g, YALI0F09405g, YALI0E11355g, YALI0A11143g, YALI0F16181g, YALI0E09933g, YALI0F15631g, YALI0E31471g, YALI0E08617g